# Polycyclic aromatic hydrocarbon degradation - Acinetobacter sp. ESL0695
KEGG pathway aces00624
Organism: Acinetobacter sp. ESL0695
Genes are placed on KEGG's reference pathway by orthology. The organism may not use every step.
Only part of this genome's gene assignments is listed here.
Class: Metabolism > Xenobiotics biodegradation and metabolism

Reactions
- 3,4-Dihydroxybenzoate => 3-Carboxy-cis,cis-muconate. 3,4-Dihydroxybenzoate + Oxygen <=> 3-Carboxy-cis,cis-muconate (R01631, EC 1.13.11.3). Catalysed by protocatechuate 3,4-dioxygenase, beta subunit: pcaH (OZX61_08765).
